Amino sugar and nucleotide sugar metabolism in Coxiella burnetii (strain CbuK_Q154)
Subsystem of Path2Models BMID000000140820, a genome-scale metabolic model of Coxiella burnetii (strain CbuK_Q154). It holds 29 reactions and 39 genes.
The model assigns no subsystems; reactions are grouped by the KEGG pathway of their KEGG reaction, so a group may be only a fragment of its pathway. Arrows are two-way because the pipeline did not curate directions.

reaction | equation | compartment | EC | gene rule | PMID
MNXR2597_i: GDP-L-fucose:NADP+ 4-oxidoreductase (3,5-epimerizing) | H(+) + GDP-4-dehydro-6-deoxy-alpha-D-mannose(2-) + NADPH ⇌ GDP-beta-L-fucose(2-) + NADP(+) | intracellular | 1.1.1.271 | CbuK_1566 or MetaCyc_GHWU_1562_MONOMER | -
MNXR55988_i: UDP-N-acetylmuramate:NADP+ oxidoreductase | H(+) + UDP-N-acetyl-3-O-(1-carboxylatovinyl)-alpha-D-glucosamine + NADPH ⇌ NADP(+) + UDP-N-acetyl-alpha-D-muramate | intracellular | 1.1.1.158 | CbuK_1917 or MetaCyc_GHWU_1912_MONOMER | -
MNXR56251_i: UDP-N-acetylmuramate:NADP+ oxidoreductase | H(+) + NADH(2-) + UDP-N-acetyl-3-O-(1-carboxylatovinyl)-alpha-D-glucosamine ⇌ UDP-N-acetyl-alpha-D-muramate + NAD(+) | intracellular | 1.1.1.158 | CbuK_1917 | -
MNXR24865_i: UDP-glucose:NAD+ 6-oxidoreductase | H2O + UDP-D-glucose(2-) + 2 NAD(+) ⇌ 3 H(+) + 2 NADH(2-) + UDP-alpha-D-glucuronate(3-) | intracellular | 1.1.1.22 | CbuK_0714 or CbuK_1575 or MetaCyc_GHWU_712_MONOMER or MetaCyc_GHWU_1571_MONOMER | -
MNXR60312_i: R06894 | H2O + 2 NAD(+) + UDP-N-acetyl-alpha-D-galactosamine ⇌ 2 H(+) + H(+) + 2 NADH(2-) + UDP-N-2-acetamido-2-deoxy-alpha-D-glucuronate | intracellular | 1.1.1.- | CbuK_0713 | -
MNXR5459_i: UDP-glucuronate 4-epimerase | UDP-alpha-D-galacturonate ⇌ UDP-alpha-D-glucuronate(3-) | intracellular | 5.1.3.6 | CbuK_0712 | -
MNXR2783_i: GDP-mannose 4,6-hydro-lyase (GDP-4-dehydro-6-deoxy-D-mannose-forming) | H2O + GDP-4-dehydro-6-deoxy-alpha-D-mannose(2-) ⇌ GDP-alpha-D-mannose | intracellular | 4.2.1.47 | CbuK_1565 or MetaCyc_GHWU_1561_MONOMER | -
MNXR3412_i: GTP:alpha-D-mannose-1-phosphate guanylyltransferase | H(+) + GTP + alpha-D-mannose 1-phosphate(2-) ⇌ diphosphate(3-) + GDP-alpha-D-mannose | intracellular | 2.7.7.13 | CbuK_1584 or MetaCyc_GHWU_2022_MONOMER | -
MNXR55693_i: GDP:D-mannose-1-phosphate guanylyltransferase | H(+) + GDP-alpha-D-mannose + phosphate ⇌ H(+) + GDP(2-) + alpha-D-mannose 1-phosphate(2-) | intracellular | 2.7.7.22 | CbuK_1584 | -
MNXR4351_i: D-mannose 6-phosphate 1,6-phosphomutase | alpha-D-mannose 1-phosphate(2-) ⇌ D-mannopyranose 6-phosphate(2-) | intracellular | 5.4.2.8 | CbuK_0491 or MetaCyc_GHWU_489_MONOMER | -
MNXR35641_i: D-mannose-6-phosphate aldose-ketose-isomerase | beta-D-fructofuranose 6-phosphate(2-) ⇌ D-mannopyranose 6-phosphate(2-) | intracellular | 5.3.1.8 | CbuK_1584 or MetaCyc_GHWU_1580_MONOMER | -
MNXR37123_i: UTP:alpha-D-glucose-1-phosphate uridylyltransferase | H(+) + diphosphate(3-) + UDP-D-glucose(2-) ⇌ H(+) + UTP (3-) + alpha-D-glucose 1-phosphate(2-) | intracellular | 2.7.7.9 | CbuK_0717 or MetaCyc_GHWU_715_MONOMER | -
MNXR34277_i: alpha-D-Glucose 1-phosphate 1,6-phosphomutase | alpha-D-glucose 6-phosphate(2-) ⇌ alpha-D-glucose 1-phosphate(2-) | intracellular | 5.4.2.10, 5.4.2.2, 5.4.2.5, 5.4.2.6, 5.4.2.8 | CbuK_0491 or MetaCyc_GHWU_489_MONOMER | -
MNXR56013_i: UDP-glucose:alpha-D-galactose-1-phosphate uridylyltransferase | alpha-D-galactose 1-phosphate(2-) + UDP-D-glucose(2-) ⇌ alpha-D-glucose 1-phosphate(2-) + UDP-alpha-D-galactose | intracellular | 2.7.7.12 | - | -
MNXR55998_i: UDP-glucose 4-epimerase | UDP-D-glucose(2-) ⇌ UDP-alpha-D-galactose | intracellular | 5.1.3.2 | CbuK_0697 or CbuK_1578 or MetaCyc_GHWU_133_MONOMER or MetaCyc_GHWU_1575_MONOMER | -
MNXR5200_i: UTP:N-acetyl-alpha-D-glucosamine-1-phosphate uridylyltransferase | H(+) + diphosphate(3-) + UDP-N-acetyl-alpha-D-glucosamine(2-) ⇌ H(+) + UTP (3-) + N-acetyl-alpha-D-glucosamine 1-phosphate(2-) | intracellular | 2.7.7.23 | CbuK_0055 or MetaCyc_GHWU_55_MONOMER | -
MNXR2417_i: Acetyl-CoA:D-glucosamine-1-phosphate N-acetyltransferase | H(+) + CoA + N-acetyl-alpha-D-glucosamine 1-phosphate(2-) ⇌ acetyl-CoA(4-) + alpha-D-glucosamine 1-phosphate(1-) | intracellular | 2.3.1.157 | CbuK_0055 or MetaCyc_GHWU_55_MONOMER | -
MNXR4183_i: D-Glucosamine 1-phosphate 1,6-phosphomutase | alpha-D-glucosamine 1-phosphate(1-) ⇌ 2-ammonio-2-deoxy-D-glucopyranose 6-phosphate(1-) | intracellular | 5.4.2.10, 5.4.2.2 | CbuK_1212 or MetaCyc_GHWU_1209_MONOMER | -
MNXR37162_i: L-glutamine:D-fructose-6-phosphate isomerase (deaminating) | L-glutamine zwitterion + beta-D-fructofuranose 6-phosphate(2-) ⇌ 2-ammonio-2-deoxy-D-glucopyranose 6-phosphate(1-) + L-glutamate | intracellular | 2.6.1.16 | CbuK_0080 or MetaCyc_GHWU_80_MONOMER | -
MNXR37125_i: D-glucosamine-6-phosphate aminohydrolase (ketol isomerizing) | H2O + 2-ammonio-2-deoxy-D-glucopyranose 6-phosphate(1-) ⇌ NH4(+) + beta-D-fructofuranose 6-phosphate(2-) | intracellular | 3.5.99.6 | CbuK_0080 | -
MNXR35757_i: alpha-D-Glucose 6-phosphate ketol-isomerase | beta-D-fructofuranose 6-phosphate(2-) ⇌ alpha-D-glucose 6-phosphate(2-) | intracellular | 5.3.1.9 | CbuK_0716 or MetaCyc_GHWU_714_MONOMER | -
MNXR61391_i: UDP-2-acetamido-3-amino-2,3-dideoxy-alpha-D-glucuronate:2-oxoglutarate aminotransferase | 2-oxoglutarate + UDP-2-acetamido-3-amino-2,3-dideoxy-alpha-D-glucuronate ⇌ UDP-2-acetamido-2-deoxy-alpha-D-ribo-hex-3-uluronate + L-glutamate | intracellular | 2.6.1.-, 2.6.1.98 | CbuK_0693 | -
MNXR55977_i: UDP-N-acetyl-D-glucosamine 2-epimerase | H2O + UDP-N-acetyl-alpha-D-glucosamine(2-) ⇌ H(+) + UDP + N-acetyl-alpha-D-mannosamine | intracellular | 3.2.1.-, 3.2.1.183, 5.1.3.14 | CbuK_0710 | -
MNXR55976_i: UDP-N-acetyl-D-glucosamine 2-epimerase | UDP-N-acetyl-alpha-D-glucosamine(2-) ⇌ UDP-N-acetyl-alpha-D-mannosamine | intracellular | 5.1.3.14 | CbuK_0710 or MetaCyc_GHWU_708_MONOMER | -
MNXR55980_i: Phosphoenolpyruvate:UDP-N-acetyl-D-glucosamine 1-carboxyvinyl-transferase | UDP-N-acetyl-alpha-D-glucosamine(2-) + phosphoenolpyruvate ⇌ UDP-N-acetyl-3-O-(1-carboxylatovinyl)-alpha-D-glucosamine + phosphate | intracellular | 2.5.1.7 | CbuK_1504 or MetaCyc_GHWU_1500_MONOMER | -
MNXR5635_i: chitobiose N-acetylglucosaminohydrolase | N,N'-diacetylchitobiose + H2O ⇌ 2 N-acetyl-D-glucosamine | intracellular | 3.2.1.52 | CbuK_0943 or MetaCyc_GHWU_941_MONOMER | -
MNXR35573_i: D-Mannitol:NAD+ 2-oxidoreductase | H2O + chitin ⇌ N-acetyl-D-glucosamine + chitin | intracellular | 3.2.1.14 | CbuK_2092 | -
MNXR35709_i: [1,4-(N-Acetyl-beta-D-glucosaminyl)]n glycanohydrolase | H2O + chitin ⇌ N-acetyl-D-glucosaminide + chitin | intracellular | 3.2.1.14 | CbuK_2092 | -
MNXR393_i: N-acetylmuramate 6-phosphate hydro-lyase (N-acetyl-D-glucosamine 6-phosphate forming) | (R)-lactate + N-acetyl-D-glucosamine 6-phosphate ⇌ N-acetyl-beta-muramate 6-phosphate + H2O | intracellular | 4.2.1.126 | - | -

Genes: CbuK_0716, MetaCyc_GHWU_714_MONOMER, CbuK_0491, MetaCyc_GHWU_489_MONOMER, CbuK_0717, MetaCyc_GHWU_715_MONOMER, CbuK_0714, CbuK_1575, MetaCyc_GHWU_712_MONOMER, MetaCyc_GHWU_1571_MONOMER, CbuK_1584, MetaCyc_GHWU_1580_MONOMER, CbuK_1566, MetaCyc_GHWU_1562_MONOMER, CbuK_1565, MetaCyc_GHWU_1561_MONOMER, MetaCyc_GHWU_2022_MONOMER, CbuK_0697, CbuK_1578, MetaCyc_GHWU_133_MONOMER, MetaCyc_GHWU_1575_MONOMER, CbuK_0080, MetaCyc_GHWU_80_MONOMER, CbuK_0712, CbuK_0055, MetaCyc_GHWU_55_MONOMER, CbuK_0710, CbuK_1212, MetaCyc_GHWU_1209_MONOMER, MetaCyc_GHWU_708_MONOMER, CbuK_1504, MetaCyc_GHWU_1500_MONOMER, CbuK_1917, MetaCyc_GHWU_1912_MONOMER, CbuK_0943, MetaCyc_GHWU_941_MONOMER, CbuK_2092, CbuK_0713, CbuK_0693